De Novo Triacylglycerol Biosynthesis TG(15:0/24:0/20:5(5Z,8Z,11Z,14Z,17Z)) (SMP0151499, PW153168)

Organism: Bos taurus
Category: Metabolite Pathway / Metabolic
Propagated by homology from SMP0017098

Description:
A triglyceride (TG, triacylglycerol, TAG, or triacylglyceride) is an ester derived from glycerol and three fatty acids. Triglycerides are the main constituents of body fat in humans and other animals, as well as vegetable fat. They are also present in the blood to enable the bidirectional transference of adipose fat and blood glucose from the liver, and are a major component of human skin oils. (Wikipedia) De novo biosynthesis of triglycerides is also known as the phosphatidic acid pathway, and it is mainly associated with the liver and adipose tissue. All membrane-localized enzymes are coloured dark green in the image. First, dihydroxyacetone phosphate (or glycerone phosphate) from glycolysis is used by the cytosolic enzyme glycerol-3-phosphate dehydrogenase [NAD(+)] to synthesize sn-glycerol 3-phosphate. Second, the mitochondrial outer membrane enzyme glycerol-3-phosphate acyltransferase esterifies an acyl-group to the sn-1 position of sn-glycerol 3-phosphate to form 1-acyl-sn-glycerol 3-phosphate (lysophosphatidic acid or LPA). The next three steps are localized to the endoplasmic reticulum membrane. The enzyme 1-acyl-sn-glycerol-3-phosphate acyltransferase converts LPA into phosphatidic acid (1,2-diacyl-sn-glycerol 3-phosphate) by esterifying an acyl-group to the sn-2 position of the glycerol backbone. Next, magnesium-dependent phosphatidate phosphatase catalyzes the conversion of phosphatidic acid into diacylglycerol. Last, the enzyme diacylglycerol O-acyltransferase synthesizes triacylglycerol from diacylglycerol and a fatty acyl-CoA.

Proteins:
Glycerol-3-phosphate dehydrogenase [NAD(+)], cytoplasmic (GPD1, Q5EA88)

Metabolites:
Coenzyme A; DG(15:0/24:0/0:0); Dihydroxyacetone phosphate; Eicosapentaenoyl-CoA; Glycerol 3-phosphate; Hydrogen Ion; LysoPA(15:0/0:0); NAD; NADH; PA(15:0/24:0); Pentadecanoyl-CoA; Phosphate; Tetracosanoyl-CoA  ; TG(15:0/24:0/20:5(5Z,8Z,11Z,14Z,17Z)); Water

Reactions among these elements:
1. Dihydroxyacetone phosphate + NADH => Glycerol 3-phosphate + NAD; enzyme: Glycerol-3-phosphate dehydrogenase [NAD(+)], cytoplasmic (GPD1)
2. Pentadecanoyl-CoA + Glycerol 3-phosphate => Coenzyme A + LysoPA(15:0/0:0); enzyme: Glycerol-3-phosphate acyltransferase (GNPAT), glycerol-3-phosphate acyltransferase
3. LysoPA(15:0/0:0) + Tetracosanoyl-CoA   => Coenzyme A + PA(15:0/24:0); enzyme: 1-Acyl-sn-glycerol-3-phosphate acyltransferase (AGPAT1)
4. PA(15:0/24:0) + Water => DG(15:0/24:0/0:0) + Phosphate; enzyme: Phosphatidate phosphatase
5. DG(15:0/24:0/0:0) + Eicosapentaenoyl-CoA => TG(15:0/24:0/20:5(5Z,8Z,11Z,14Z,17Z)) + Coenzyme A; enzyme: Diacylglycerol O-acyltransferase

References:
PMID 16305752, PMID 16276094, PMID 11860120, PMID 19393038, PMID 11827942, PMID 12077321